iCN718 strain model 1413216.3: Fructose and mannose metabolism
Organism: Acinetobacter baumannii strain 1413216.3
6 reactions and 14 genes.

1. Fructose-1-phosphate kinase, EC 2.7.1.56
   ATP C10H12N5O13P3 + D-Fructose 1-phosphate → ADP C10H12N5O10P2 + D-Fructose 1,6-bisphosphate + H+  (cytosol)
   Genes: ABAYE1613

2. D Fructose 1 phosphate D glyceraldehyde 3 phosphate lyase, EC 4.1.2.13
   D-Fructose 1-phosphate → Dihydroxyacetone phosphate + D-Glyceraldehyde  (cytosol)
   Genes: ABAYE2088

3. L-fuculose 1-phosphate aldolase, EC 4.1.2.17
   L-Fuculose 1-phosphate ⇌ Dihydroxyacetone phosphate + L-Lactaldehyde  (cytosol)
   Genes: ABAYE3670

4. Phosphomannomutase, EC 5.4.2.8
   D-Mannose 1-phosphate ⇌ D-Mannose 6-phosphate  (cytosol)
   Genes: ABAYE2928 or ABAYE3800

5. Mannose-6-phosphate isomerase, EC 5.3.1.8
   D-Mannose 6-phosphate ⇌ D-Fructose 6-phosphate  (cytosol)

6. L-sorbosone dehydrogenase
   NADP+ + D-Sorbitol 6-phosphate ⇌ H+ + NADPH + Sorbose 1-phosphate  (cytosol)
   Genes: ABAYE0043 or ABAYE0109 or ABAYE0479 or ABAYE2589 or ABAYE2607 or ABAYE2613 or ABAYE2845 or ABAYE3187 or ABAYE3378

Genes: ABAYE1613, ABAYE2088, ABAYE2928, ABAYE3800, ABAYE0043, ABAYE0109, ABAYE0479, ABAYE2589, ABAYE2607, ABAYE2613, ABAYE2845, ABAYE3187, ABAYE3378, ABAYE3670